556499.3 (emmamglass/ProbioticsAndWomensHealth): Taurine and hypotaurine metabolism
Organism: Propionibacterium acidifaciens
3 reactions and 5 genes.
The model file names no subsystems; reactions are grouped by the subsystem or pathway that their identifiers have in BiGG, VMH, KEGG or MetaCyc, so a group may be only a fragment of its pathway.
Gene identifiers with a prefix, such as hpaz:K756_11830, appear to be sequence matches in KEGG and can belong to other species.

reaction | equation | compartment | EC | gene rule | PMID
(5-L-Glutamyl)-Peptide:Taurine 5-Glutamyltransferase | Taurine + (5-L-Glutamyl)-peptide <-> 5-Glutamyl-taurine + Peptide | cytosol | 2.3.2.2 | hpaz:K756_11830 | -
Acetyl-Coa:Phosphate Acetyltransferase | Phosphate + Acetyl-CoA <-> Acetylphosphate + CoA | cytosol | 2.3.1.8 | pacd:EGX94_06295 or bxe:Bxe_B0357 or rtg:NCTC13098_06494 | -
Acetate Kinase (Ec:2.7.2.1) | ATP + Acetate <-> ADP + Acetylphosphate | cytosol | 2.7.2.1, 2.7.2.15 | pacd:EGX94_06300 | -

Genes: hpaz:K756_11830, pacd:EGX94_06295, bxe:Bxe_B0357, rtg:NCTC13098_06494, pacd:EGX94_06300